Xenobiotics metabolism in Salmonella enterica subsp enterica serovar Agona str 49 E 09
Subsystem of AGORA2 Salmonella enterica subsp enterica serovar Agona str 49 E 09, a genome-scale metabolic model of Salmonella enterica subsp enterica serovar Agona str 49 E 09, version 2.01. It holds 45 reactions and 41 genes.

reaction | equation | compartment | EC | gene rule | PMID
alcophosphamide:NAD+ oxidoreductase | Aldophosphamide + proton + Nicotinamide adenine dinucleotide - reduced ⇌ Alcophosphamide + Nicotinamide adenine dinucleotide | cytosol | - | SA49_RS16915 or SA49_RS17815 or SA49_RS22390 or WP_000864936.1 or WP_000152567.1 | -
2-carboxybenzaldehyde dehydrogenase | Water + Nicotinamide adenine dinucleotide + o-Formylbenzoic acid ⇌ 2 proton + Nicotinamide adenine dinucleotide - reduced + Phthalate | cytosol | - | SA49_RS11425 or WP_001289141.1 or WP_000799940.1 | -
2-Hydroxy-6-oxo-6-(2-carboxyphenyl)-hexa-2,4-dienoate hydrolase | 2-Hydroxy-6-oxo-6-(2-carboxyphenyl)-hexa-2,4-dienoate + Water ⇌ proton + 2-Oxopent-4-enoate + Phthalate | cytosol | - | WP_001098923.1 or SA49_RS09220 | -
2-Hydroxy-6-oxo-(2-aminophenyl)-hexa-2,4-dienoate benzoylhydrolase | 2-Hydroxy-6-oxo-(2-aminophenyl)-hexa-2,4-dienoate + Water ⇌ anthranilate + proton + 2-Oxopent-4-enoate | cytosol | - | WP_001098923.1 or SA49_RS09220 | -
2-Hydroxy-6-oxo-octa-2,4-dienoate acylhydrolase | 2-Hydroxy-6-oxo-octa-2,4-dienoate + Water ⇌ proton + 2-Oxopent-4-enoate + Propionate | cytosol | - | WP_001098923.1 or SA49_RS09220 | -
Cyclohexylamine:oxygen oxidoreductase (deaminating) | Cyclohexylamine + Water + O2 → Cyclohexanone + Hydrogen peroxide + Ammonium | cytosol | - | SA49_RS21465 or WP_000989185.1 | -
cyclohexane-1,2-dione acylhydrolase (decyclizing) | 6-Oxohexanoate + proton ⇌ Cyclohexan-1,2-dione + Water | cytosol | - | SA49_RS08445 | -
Cyanohydrin benzaldehyde-lyase | Cyanohydrin ⇌ hydrogen cyanide + Ketone | cytosol | - | WP_001186148.1 | -
cis-2-Chloro-4-carboxymethylenebut-2-en-1,4-olide cis-trans-isomerase | cis-2-Chlorodienelactone ⇌ trans-2-Chlorodienelactone | cytosol | - | SA49_RS08450 | -
cis-3-Chloro-2-propene-1-ol:NAD+ oxidoreductase | cis-3-Chloro-2-propene-1-ol + Nicotinamide adenine dinucleotide ⇌ cis-3-Chloroallyl aldehyde + proton + Nicotinamide adenine dinucleotide - reduced | cytosol | - | WP_000152567.1 or WP_000864936.1 or SA49_RS17815 or SA49_RS16915 or SA49_RS22390 | -
Cephalosporin-C acetylhdrolase | Cephalosporin C + Water ⇌ Acetate + Deacetylcephalosporin C + proton | cytosol | - | WP_000213959.1 | -
2,2-Dialkylglycine carboxylyase(amino-transferring) | 2,2-Dialkylglycine + 2 proton + Pyruvate ⇌ L-alanine + Carbon dioxide + Dialkyl ketone | cytosol | - | WP_000780210.1 | -
Malonyl-CoA:3,4-dichloroaniline N-malonyltransferase | 3,4-Dichloroaniline + Malonyl-CoA ⇌ N-(3,4-Dichlorophenyl)-malonamate + Coenzyme A | cytosol | - | SA49_RS16980 or WP_000200329.1 | -
Dichloromethane chloride-lyase (chloride-hydrolysing) | Dichloromethane + Water ⇌ 2 Hydrochloric Acid + formaldehyde | cytosol | - | WP_000281716.1 or SA49_RS25695 or SA49_RS27370 | -
formaldehyde:NAD+ oxidoreductase (mycothiol-formylating) | formaldehyde + Mycothiol + Nicotinamide adenine dinucleotide ⇌ proton + Nicotinamide adenine dinucleotide - reduced + S-Formylmycothiol | cytosol | - | SA49_RS11425 or WP_001289141.1 or WP_000799940.1 | -
5,6-dihydro-5-fluorouracil amidohydrolase | 5,6-Dihydro-5-fluorouracil + Water ⇌ alpha-Fluoro-beta-ureidopropionic acid + proton | cytosol | - | SA49_RS20930 | -
5-deoxy-5-fluorocytidine aminohydrolase | 5-Deoxy-5-fluorocytidine + Water + proton ⇌ 5-Deoxy-5-fluorouridine + Ammonium | cytosol | - | SA49_RS10640 | -
N-Formimino-L-aspartate iminohydrolase | Water + N-Formimino-L-aspartate ⇌ N-Formyl-L-aspartate + Ammonium | cytosol | - | SA49_RS10565 | -
ATP:5-fluorodeoxyuridine 5-phosphotransferase | 5-Fluorodeoxyuridine + ATP ⇌ 5-Fluorodeoxyuridine monophosphate + ADP | cytosol | - | WP_001173663.1 | -
fluoroacetaldehyde:L-threonine aldehydetransferase | Fluoroacetaldehyde + L-threonine ⇌ 4-Fluoro-L-threonine + Acetaldehyde | cytosol | - | WP_000588965.1 | -
ATP:5-fluorouridine 5-phosphotransferase | 5-Fluorouridine + ATP ⇌ 5-Fluorouridine monophosphate + ADP | cytosol | - | WP_000806795.1 or SA49_RS12395 | -
5-fluorouridine monophosphate:diphosphate phospho-alpha-D-ribosyl-transferase | 5-Fluorouracil + proton + 5-Phospho-alpha-D-ribose 1-diphosphate ⇌ 5-Fluorouridine monophosphate + Diphosphate | cytosol | - | SA49_RS09625 or WP_000334205.1 | -
ATP:guanidinoethyyl-methyl-phosphate phosphotransferase | ATP + Guanidinoethyl methyl phosphate ⇌ ADP + proton + N-Phosphoguanidinoethyl methyl phosphate | cytosol | - | SA49_RS21050 or WP_000529555.1 | -
Trichloroethanol:NAD+ Oxidoreductase | Chloral Hydrate + proton + Nicotinamide adenine dinucleotide - reduced → Trichloroethanol + Water + Nicotinamide adenine dinucleotide | cytosol | 1.1.1.1 | WP_000152567.1 or WP_000864936.1 or SA49_RS22390 or SA49_RS17815 or SA49_RS16915 | -
4-Hydroxymethylsalicylaldehyde: NAD+ Oxidoreductase | 2-Hydroxy-4-hydroxymethyl-benzaldehyde + Water + Nicotinamide adenine dinucleotide ⇌ 4-Hydroxymethylsalicylate + 2 proton + Nicotinamide adenine dinucleotide - reduced | cytosol | - | WP_000799940.1 or WP_001289141.1 or SA49_RS11425 | -
1-Hydroxy-2-naphthaldehyde: NAD+ Oxidoreductase | 1-Hydroxy-2-naphthaldehyde + Water + Nicotinamide adenine dinucleotide ⇌ 1-Hydroxy-2-naphthoate + 2 proton + Nicotinamide adenine dinucleotide - reduced | cytosol | - | SA49_RS11425 or WP_000799940.1 or WP_001289141.1 | -
2-hydroxy-6-oxocyclohexane-1-carbonyl-CoA hydrolase (decyclizing) | 6-Oxo-2-hydroxycyclohexane-1-carboxyl-CoA + Water ⇌ 3-Hydroxypimelyl-CoA + proton | cytosol | - | SA49_RS08360 or WP_000425488.1 | -
6-oxocyclohex-1-ene-1-carbonyl-CoA hydrolase (decyclizing) | 6-Ketoxycyclohex-1-ene-1-carboxyl-CoA + 2 Water ⇌ 3-Hydroxypimelyl-CoA + proton | cytosol | - | SA49_RS09220 or WP_001098923.1 | -
4-hydroxy-5-phenyltetrahydro-1,3-oxazin-2-one:NAD+ oxidoreductase | 4-Hydroxy-5-phenyltetrahydro-1,3-oxazin-2-one + Nicotinamide adenine dinucleotide ⇌ 5-Phenyl-1,3-oxazinane-2,4-dione + proton + Nicotinamide adenine dinucleotide - reduced | cytosol | - | SA49_RS22390 or SA49_RS16915 or SA49_RS17815 or WP_000864936.1 or WP_000152567.1 | -
3-Isopropylbut-3-enoyl-CoA thioesterase | 3-Isopropylbut-3-enoyl-CoA + Water ⇌ 3-Isopropylbut-3-enoic acid + Coenzyme A + 2 proton | cytosol | - | WP_000425488.1 or SA49_RS08360 | -
4-Isopropenyl-2-oxy-cyclohexanecarboxyl-CoA Hydrolase | 4-Isopropenyl-2-ketocyclohexane-1-carboxyl-CoA + Water ⇌ 3-Isopropenylpimelyl-CoA + proton | cytosol | - | WP_001098923.1 or SA49_RS09220 | -
2-Ketocyclohexane-1-carboxyl-CoA Hydrolase | 2-Oxocyclohexane-1-carbonyl-CoA + Water ⇌ 2 proton + Pimeloyl-CoA | cytosol | - | WP_000425488.1 or SA49_RS08360 | -
ATP:5-methyldeoxycytidine-5-phosphate phosphotransferase | ATP + Deoxy-5-methylcytidylate ⇌ 5-Methyldeoxycytidine diphosphate + ADP | cytosol | - | WP_000224567.1 | -
3-Methylsalicylaldehyde: NAD+ Oxidoreductase | Water + 2-Hydroxy-3-methylbenzaldehyde + Nicotinamide adenine dinucleotide ⇌ 3-Methylsalicylate + 2 proton + Nicotinamide adenine dinucleotide - reduced | cytosol | - | SA49_RS11425 or WP_001289141.1 or WP_000799940.1 | -
1-Naphthaldehyde: NAD+ Oxidoreductase | 1-Naphthaldehyde + Water + Nicotinamide adenine dinucleotide ⇌ alpha-Naphthoic acid + 2 proton + Nicotinamide adenine dinucleotide - reduced | cytosol | - | SA49_RS11425 or WP_001289141.1 or WP_000799940.1 | -
2-Naphthaldehyde: NAD+ Oxidoreductase | 2-Naphthaldehyde + Water + Nicotinamide adenine dinucleotide ⇌ beta-Naphthoic acid + 2 proton + Nicotinamide adenine dinucleotide - reduced | cytosol | - | WP_001289141.1 or WP_000799940.1 or SA49_RS11425 | -
6-Oxo-2-hydroxy-7-(4-chlorophenyl)-3,8,8-trichloroocta-2E,4E,7E-trienoate hydrolase | 6-Oxo-2-hydroxy-7-(4-chlorophenyl)-3,8,8-trichloroocta-2E,4E,7E- trienoate + Water ⇌ 2-(4-Chlorophenyl)-3,3-dichloropropenoate + proton + 2-Hydroxy-3-chloropenta-2,4-dienoate | cytosol | - | WP_001098923.1 or SA49_RS09220 | -
Penicillin hydrolase | Water + Penicillin ⇌ proton + Penicilloic acid | cytosol | - | SA49_RS20930 | -
Penicillin G Hydrolase | Water + Penicillin G → Benzylpenicilloic acid + proton | cytosol | - | SA49_RS20930 | -
Paraoxon Hydrolase | Water + Paraoxon ⇌ 4-nitrophenolate + Diethylphosphoric acid + proton | cytosol | - | SA49_RS24915 or WP_001079739.1 | -
Parathion Hydrolase | Water + Parathion ⇌ 4-nitrophenolate + Diethylthiophosphoric acid + proton | cytosol | - | WP_001079739.1 or SA49_RS24915 | -
2-phenyl-1,3-propanediol monocarbamate:NAD+ oxidoreductase | 2-Phenyl-1,3-propanediol monocarbamate + Nicotinamide adenine dinucleotide ⇌ 3-Carbamoyl-2-phenylpropionaldehyde + proton + Nicotinamide adenine dinucleotide - reduced | cytosol | - | SA49_RS16915 or SA49_RS17815 or SA49_RS22390 or WP_000864936.1 or WP_000152567.1 | -
trans-3-Chloro-2-propene-1-ol:NAD+ oxidoreductase | Nicotinamide adenine dinucleotide + trans-3-Chloro-2-propene-1-ol ⇌ proton + Nicotinamide adenine dinucleotide - reduced + trans-3-Chloroallyl aldehyde | cytosol | - | WP_000864936.1 or WP_000152567.1 or SA49_RS16915 or SA49_RS17815 or SA49_RS22390 | -
6-thioinosine 5-monophosphate:NAD+ oxidoreductase | 6-Thioinosine 5-monophosphate + Water + Nicotinamide adenine dinucleotide ⇌ 6-Thioxanthine 5-monophosphate + proton + Nicotinamide adenine dinucleotide - reduced | cytosol | - | WP_000944174.1 | -
ATP:viomycin O-phosphotransferase | ATP + Viomycin ⇌ ADP + proton + O-Phosphoviomycin | cytosol | - | WP_000002900.1 or SA49_RS23750 | -